One subsystem of L_lactis_310 (DriesClose/Validation-PaRMMoSaHN), a genome-scale metabolic model of an organism or community that the file does not name: 3 reactions and 2 genes.

- 2-Dehydro-3-deoxy-D-galactonate 6-phosphate ⇌ Pyruvate + Glyceraldehyde3-phosphate in the cytosol. 2-dehydro-3-deoxy-D-galactonate-6-phosphate D-glyceraldehyde-3-phosphate-lyase (pyruvate-forming) (EC 4.1.2.55, 4.1.2.14), encoded by MAHDIM_09180. KEGG R01064; MetaNetX MNXR97220.
- 2-Keto-3-deoxy-6-phosphogluconate ⇌ Pyruvate + Glyceraldehyde3-phosphate in the cytosol. 2-dehydro-3-deoxy-D-gluconate-6-phosphate D-glyceraldehyde-3-phosphate-lyase (EC 4.1.2.55, 4.1.2.14), encoded by MAHDIM_09180. KEGG R05605; MetaNetX MNXR97897.
- (2R)-2-hydroxy-4-oxopentanedioate ⇌ Pyruvate + Glyoxalate in the cytosol. D-4-Hydroxy-2-oxoglutarate glyoxylate-lyase (EC 4.1.2.55, 4.1.2.14), encoded by MAHDIM_03765 or MAHDIM_09180.

Subsystem: D-glucosaminate degradation